Nucleotide excision repair - Pseudomonas solani PSBB082
KEGG pathway psob03420
Organism: Pseudomonas solani PSBB082 (Prokaryotes > Bacteria > other Gammaproteobacteria > Pseudomonas)
Genes are placed on KEGG's reference pathway by orthology. The organism may not use every step.
Only part of this genome's gene assignments is listed here.
Class: Genetic Information Processing > Replication and repair

Genes
polA (ACSC9U_26000): DNA polymerase I [K02335; EC 2.7.7.7]
uvrD (ACSC9U_25195): DNA helicase II [K03657; EC 5.6.2.4]
uvrB (ACSC9U_17005): excinuclease ABC subunit B [K03702]
